One subsystem of AGORA2 Bacillus amyloliquefaciens LL3, a genome-scale metabolic model of Bacillus amyloliquefaciens LL3, version 2.01: 3 reactions and 5 genes.

1. 6, 7-Dihydropteridine Reductase, EC 1.5.1.34
   6,7-dihydrobiopterin + H+ + NADH => NAD+ + 5,6,7,8-tetrahydrobiopterin  (cytosol)
   Genes: LL3_RS10085 or LL3_RS20090 or LL3_RS01270 or LL3_RS03900

2. GTP Cyclohydrolase I, EC 3.5.4.16
   GTP + H2O => 7,8-dihydroneopterin 3-triphosphate(4-) + Formate + H+  (cytosol)
   Genes: LL3_RS11755

3. NADPH:6, 7-Dihydropteridine Oxidoreductase Ec:1.5.1.34
   6,7-dihydrobiopterin + H+ + NADPH => NADP+ + 5,6,7,8-tetrahydrobiopterin  (cytosol)
   Genes: LL3_RS01270 or LL3_RS03900 or LL3_RS20090 or LL3_RS10085

Subsystem: Tetrahydrobiopterin metabolism